# Sulfur cycle - Sulfurimonas denitrificans
KEGG pathway tdn01320
Organism: Sulfurimonas denitrificans (Prokaryotes > Bacteria > Campylobacterota > Sulfurimonas)
Derived from the reference map by orthology, which does not show that the pathway is active here.
Class: Pathway map

Sulfur is one of the six most common chemical elements CHNOPS that constitute living organisms. This map shows a biogeochemical cycle of sulfur compounds and how different microorganisms are responsible for chemical transformations under different environments including atmospheric, hydrospheric and lithospheric environments. Details of chemical reactions and responsible enzymes are shown in map00920 for Sulfur metabolism. Here chemical transformations are represented by KEGG modules, including sulfur reduction from elemental sulfur to hydrogen sulfide by sulfur-reducing bacteria and archaea, sulfide oxidation from hydrogen sulfide to elemental sulfur by sulfur-oxidizing phototrophs, sulfur oxidataion from thiosulfate to sulfate by sulfur-oxidizing chemotrophs, dissimilatory sulfate reduction by sulfate-reducing bacteria and archaea, and assimilatory sulfate reduction by both prokaryotes and eukaryotes excluding animals.

Assimilatory sulfate reduction, sulfate => H2S (module M00176, partly present):
Step 1: Sulfate => Adenylyl sulfate. ATP + Sulfate <=> Diphosphate + Adenylyl sulfate (R00529, EC 2.7.7.4). Catalysed by sulfate adenylyltransferase subunit 1: Suden_0158; sulfate adenylyltransferase subunit 2: Suden_0157; sulfate adenylyltransferase: Suden_1489.
Step 2: Adenylyl sulfate => 3'-Phosphoadenylyl sulfate. Reaction R00509. No gene is listed for this step.
Step 3: 3'-Phosphoadenylyl sulfate => Sulfite. Thioredoxin + 3'-Phosphoadenylyl sulfate <=> Thioredoxin disulfide + Sulfite + Adenosine 3',5'-bisphosphate (R02021, EC 1.8.4.8). Catalysed by phosphoadenosine phosphosulfate reductase: Suden_0156.
Step 4: Sulfite => Hydrogen sulfide. Hydrogen sulfide + 6 Oxidized ferredoxin + 3 H2O <=> Sulfite + 6 Reduced ferredoxin + 6 H+ (R00859, EC 1.8.7.1). Catalysed by sulfite reductase (ferredoxin): Suden_0159.

Further reactions:
- Thiosulfate => Sulfate. Thiosulfate + 5 H2O + 8 Ferricytochrome c <=> 2 Sulfate + 8 Ferrocytochrome c + 10 H+ (R10151). Catalysed by L-cysteine S-thiosulfotransferase: Suden_0263; L-cysteine S-thiosulfotransferase: Suden_0260; S-sulfosulfanyl-L-cysteine sulfohydrolase: Suden_0264; sulfane dehydrogenase subunit SoxC: Suden_2060; sulfur-oxidizing protein SoxY: Suden_0261, Suden_2058; sulfur-oxidizing protein SoxZ: Suden_0262, Suden_2057; S-disulfanyl-L-cysteine oxidoreductase SoxD: Suden_2059.
- Hydrogen sulfide => L-Cysteine. O-Acetyl-L-serine + Hydrogen sulfide <=> L-Cysteine + Acetate (R00897, EC 2.5.1.47). Catalysed by cysteine synthase: Suden_0154, Suden_0433.

Modules complete in this genome:
- Cysteine biosynthesis, serine => cysteine (M00021)
- Sulfur oxidation, SOX system, thiosulfate => sulfate (M00595)
